Pentose phosphate pathway in an organism or community that the file does not name
Subsystem of E. coli iJR904 (bioasp/meneco-pp), a genome-scale metabolic model of an organism or community that the file does not name. It holds 8 reactions.
The model file names no subsystems; reactions are grouped by the subsystem or pathway that their identifiers have in BiGG, VMH, KEGG or MetaCyc, so a group may be only a fragment of its pathway.

reaction | equation | compartment | EC | gene rule | PMID
Glucose 6-phosphate dehydrogenase | D-Glucose 6-phosphate + NADP+ <-> H+ + NADPH + 6-phospho-D-glucono-1,5-lactone | cytosol | 1.1.1.363, 1.1.1.49 | - | -
6-phosphogluconolactonase | 6-phospho-D-glucono-1,5-lactone + H2O -> H+ + 6-Phospho-D-gluconate | cytosol | 3.1.1.31 | - | -
6-phosphogluconate dehydratase | 6-Phospho-D-gluconate -> 2-Dehydro-3-deoxy-D-gluconate 6-phosphate + H2O | cytosol | 4.2.1.12 | - | -
Phosphogluconate dehydrogenase | 6-Phospho-D-gluconate + NADP+ -> CO2 + NADPH + ru5p-D | cytosol | 1.1.1.351, 1.1.1.44 | - | -
Ribulose 5-phosphate 3-epimerase | ru5p-D <-> xu5p-D | cytosol | 5.1.3.1 | - | -
Transketolase | Alpha-D-Ribose 5-phosphate + xu5p-D <-> Sedoheptulose 7-phosphate + Glyceraldehyde 3-phosphate | cytosol | 2.2.1.1 | - | -
Transketolase | D-Erythrose 4-phosphate + xu5p-D <-> D-Fructose 6-phosphate + Glyceraldehyde 3-phosphate | cytosol | 2.2.1.1 | - | -
Ribose-5-phosphate isomerase | Alpha-D-Ribose 5-phosphate <-> ru5p-D | cytosol | 5.3.1.6 | - | -